The Consensus Genome-Scale Metabolic Model of Yeast (vttresearch/Comp2GPR): Transport[c, e]
Organism: Saccharomyces cerevisiae S288C
3 reactions and 1 gene.

- hydrogen sulfide [cytoplasm] → hydrogen sulfide [extracellular]. hydrogen sulfide transport, encoded by SOA1. Sulfur volatiles curation (PR #296)
- alkanesulfonate [extracellular] → alkanesulfonate [cytoplasm]. alkanesulfonate transport, encoded by SOA1. Sulfur volatiles curation (PR #296)
- taurocholate [extracellular] → taurocholate [cytoplasm]. taurocholate transport, encoded by SOA1. Sulfur volatiles curation (PR #296)